One subsystem of SRR9206218.asm1 (Gibbons-Lab/2021_microbiome_course_data), a genome-scale metabolic model of an organism or community that the file does not name: 14 reactions and 12 genes.
The model file names no subsystems; reactions are grouped by the subsystem or pathway that their identifiers have in BiGG, VMH, KEGG or MetaCyc, so a group may be only a fragment of its pathway.

1. Dihydroxy acid dehydratase  2 3 dihydroxy 3 methylpentanoate
   (R)-2,3-Dihydroxy-3-methylpentanoate → R 2 Oxo 3 methylpentanoate + H2O  (cytosol)
   Genes: k141_579_26

2. Isoleucine dehydrogenase, EC 1.4.1.20, 1.4.1.9
   H2O + L-Isoleucine + NAD+ ⇌ R 2 Oxo 3 methylpentanoate + H+ + NADH + Ammonium  (cytosol)

3. Imidazole glycerol 3 phosphate synthase, EC 2.4.2.-, 4.1.3.-
   L-Glutamine + 5-[(5-phospho-1-deoxyribulos-1-ylamino)methylideneamino]-1-(5-phosphoribosyl)imidazole-4-carboxamide → 5-Amino-1-(5-Phospho-D-ribosyl)imidazole-4-carboxamide + D-erythro-1-(Imidazol-4-yl)glycerol 3-phosphate + L-Glutamate + H+  (cytosol)
   Genes: k141_414_14 or (k141_414_14 and k141_414_16)

4. Imidazoleglycerol phosphate dehydratase, EC 4.2.1.19
   D-erythro-1-(Imidazol-4-yl)glycerol 3-phosphate → H2O + 3-(Imidazol-4-yl)-2-oxopropyl phosphate  (cytosol)
   Genes: k141_414_17

5. Histidinol phosphate transaminase, EC 2.6.1.9
   L-Glutamate + 3-(Imidazol-4-yl)-2-oxopropyl phosphate ⇌ 2-Oxoglutarate + L-Histidinol phosphate  (cytosol)
   Genes: k141_1309_6 or k141_414_18

6. Ornithine transaminase, EC 2.6.1.13
   2-Oxoglutarate + L Ornithine → L-Glutamate 5-semialdehyde + L-Glutamate  (cytosol)
   Genes: k141_702_48

7. Imidazolonepropionase, EC 3.5.2.7
   4-Imidazolone-5-propanoate + H2O → N-Formimidoyl-L-glutamate  (cytosol)
   Genes: k141_49_94

8. L methionine R oxide reductase  trdrd
   L methionine R oxide + Reduced thioredoxin → H2O + L-Methionine + Oxidized thioredoxin  (cytosol)

9. L methionine S oxide reductase  H2O2
   Hydrogen peroxide + L-Methionine → H2O + L Methionine S oxide  (cytosol)
   Genes: k141_49_93

10. L methionine S oxide reductase  trdrd, EC 1.8.4.13, 1.8.4.14
   L Methionine S oxide + Reduced thioredoxin → H2O + L-Methionine + Oxidized thioredoxin  (cytosol)
   Genes: k141_49_93

11. Phosphoribosyl AMP cyclohydrolase, EC 3.5.4.19
   H2O + 1-(5-Phosphoribosyl)-AMP → 1-(5-Phosphoribosyl)-5-[(5-phosphoribosylamino)methylideneamino]imidazole-4-carboxamide  (cytosol)
   Genes: k141_414_13

12. Sulfinoalanine decarboxylase, EC 4.1.1.15, 4.1.1.29
   L-Cysteate + H+ → CO2 + Taurine  (cytosol)

13. Tryptophanase  L cysteine, EC 4.4.1.1, 4.4.1.28, 4.4.1.8
   L-Cysteine + H2O → Hydrogen sulfide + Ammonium + Pyruvate  (cytosol)
   Genes: k141_1254_12

14. 2 keto 4 methylthiobutyrate transamination
   2-keto-4-methylthiobutyrate + L-Aspartate → L-Methionine + Oxaloacetate  (cytosol)
   Genes: k141_49_20

Subsystem: Amino acids and related molecules